AGORA 1.03 Porphyromonas endodontalis ATCC 35406: Fructose and mannose metabolism
Organism: Porphyromonas endodontalis ATCC 35406
7 reactions and 7 genes.

reaction | equation | compartment | EC | gene rule | PMID
FBA2: D-Fructose 1-Phosphate D-Glyceraldehyde-3-Phosphate-Lyase | D-Fructose 1-phosphate ⇌ Dihydroxyacetone phosphate + D-Glyceraldehyde | cytosol | 4.1.2.13 | g.2242.peg.177 | -
MAN1PT2: Mannose-1-Phosphate Guanylyltransferase (GDP) | GDP + H+ + D-Mannose 1-phosphate → GDP-alpha-D-mannose(2-) + phosphate | cytosol | 2.7.7.22 | g.2242.peg.1566 or g.2242.peg.1566 | -
GMAND: GDP-D-Mannose Dehydratase | GDP-alpha-D-mannose(2-) → GDP-4-dehydro-6-deoxy-alpha-D-mannose(2-) + H2O | cytosol | 4.2.1.47 | g.2242.peg.221 | -
GFUCS: GDP-L-Fucose Synthase | GDP-4-dehydro-6-deoxy-alpha-D-mannose(2-) + H+ + NADPH → GDP-L-fucose(2-) + NADP+ | cytosol | 1.1.1.271 | g.2242.peg.506 | -
PMANM: Phosphomannomutase | D-Mannose 1-phosphate ⇌ D-Mannose 6-phosphate | cytosol | 5.4.2.8 | g.2242.peg.991 | -
MAN6PI: Mannose-6-Phosphate Isomerase | D-Mannose 6-phosphate ⇌ D-Fructose 6-phosphate | cytosol | 5.3.1.8 | g.2242.peg.1094 | -
XYLI2: xylose isomerase | D-glucose ⇌ D-Fructose | cytosol | 5.3.1.5 | g.2242.peg.914 | -